One subsystem of modelKMX_hLF (edkerk/pcSecYeastSpecies), a genome-scale metabolic model of an organism or community that the file does not name: 21476 reactions and 269 genes (part 20 of 103).
The model file names no subsystems; reactions are grouped by the subsystem or pathway that their identifiers have in BiGG, VMH, KEGG or MetaCyc, so a group may be only a fragment of its pathway.

reaction | equation | compartment | EC | gene rule | PMID
antiport: H+ vs riboflavin [e]<=>[c] | H+ [cytoplasm] + riboflavin [extracellular] => H+ [extracellular] + riboflavin [cytoplasm] | several | - | KLMA_40084 | -
antiport: H+ vs riboflavin [e]<=>[c] | H+ [cytoplasm] + riboflavin [extracellular] => H+ [extracellular] + riboflavin [cytoplasm] | several | - | KLMA_50139 | -
antiport: H+ vs riboflavin [e]<=>[c] | H+ [cytoplasm] + riboflavin [extracellular] => H+ [extracellular] + riboflavin [cytoplasm] | several | - | KLMA_10008 | -
antiport: H+ vs riboflavin [e]<=>[c] | H+ [cytoplasm] + riboflavin [extracellular] => H+ [extracellular] + riboflavin [cytoplasm] | several | - | KLMA_10010 | -
antiport: H+ vs riboflavin [e]<=>[c] | H+ [cytoplasm] + riboflavin [extracellular] => H+ [extracellular] + riboflavin [cytoplasm] | several | - | KLMA_40087 | -
antiport: H+ vs riboflavin [e]<=>[c] | H+ [cytoplasm] + riboflavin [extracellular] => H+ [extracellular] + riboflavin [cytoplasm] | several | - | KLMA_10789 | -
antiport: H+ vs riboflavin [e]<=>[c] | H+ [cytoplasm] + riboflavin [extracellular] => H+ [extracellular] + riboflavin [cytoplasm] | several | - | KLMA_40627 | -
antiport: H+ vs riboflavin [e]<=>[c] | H+ [cytoplasm] + riboflavin [extracellular] => H+ [extracellular] + riboflavin [cytoplasm] | several | - | KLMA_80071 | -
antiport: H+ vs riboflavin [e]<=>[c] | H+ [cytoplasm] + riboflavin [extracellular] => H+ [extracellular] + riboflavin [cytoplasm] | several | - | KLMA_10009 | -
antiport: H+, sodium [e]<=>[c] | H+ [extracellular] + sodium [cytoplasm] => H+ [cytoplasm] + sodium [extracellular] | several | - | KLMA_50506 | -
antiport: H+, sodium [e]<=>[c] | H+ [cytoplasm] + sodium [extracellular] => H+ [extracellular] + sodium [cytoplasm] | several | - | KLMA_50506 | -
diffusion: (R,R)-2,3-butanediol[c]<=>[e] | (R,R)-2,3-butanediol [cytoplasm] <=> (R,R)-2,3-butanediol [extracellular] | several | - | - | -
diffusion: (R)-mevalonate[e]<=>[c] | (R)-mevalonate [extracellular] <=> (R)-mevalonate [cytoplasm] | several | - | - | -
diffusion: (S)-1-pyrroline-5-carboxylate [m]=>[c] | (S)-1-pyrroline-5-carboxylate [mitochondrion] => (S)-1-pyrroline-5-carboxylate [cytoplasm] | several | - | KLMA_30208 | -
diffusion: (S)-3-methyl-2-oxopentanoate[e]<=>[c] | (S)-3-methyl-2-oxopentanoate [extracellular] <=> (S)-3-methyl-2-oxopentanoate [cytoplasm] | several | - | - | -
diffusion: (S)-3-methyl-2-oxopentanoate [m]<=>[c] | (S)-3-methyl-2-oxopentanoate [cytoplasm] => (S)-3-methyl-2-oxopentanoate [mitochondrion] | several | - | KLMA_60040 | -
diffusion: (S)-3-methyl-2-oxopentanoate [m]<=>[c] | (S)-3-methyl-2-oxopentanoate [mitochondrion] => (S)-3-methyl-2-oxopentanoate [cytoplasm] | several | - | KLMA_60040 | -
diffusion: 14-demethyllanosterol[e]<=>[c] | 14-demethyllanosterol [extracellular] <=> 14-demethyllanosterol [cytoplasm] | several | - | - | -
diffusion: 2-(alpha-hydroxyethyl)thiamine diphosphate [m]=>[c] | 2-(alpha-hydroxyethyl)thiamine diphosphate [mitochondrion] => 2-(alpha-hydroxyethyl)thiamine diphosphate [cytoplasm] | several | - | KLMA_30208 | -
diffusion: 2-phenylethanol [e]<=>[c] | 2-phenylethanol [extracellular] <=> 2-phenylethanol [cytoplasm] | several | - | - | -
diffusion: 2-phenylethanol [m]<=>[c] | 2-phenylethanol [mitochondrion] <=> 2-phenylethanol [cytoplasm] | several | - | - | -
diffusion: 3-methylbutanal[c]<=>[e] | 3-methylbutanal [cytoplasm] <=> 3-methylbutanal [extracellular] | several | - | - | -
diffusion: 3-methylbutanal[c]<=>[m] | 3-methylbutanal [cytoplasm] <=> 3-methylbutanal [mitochondrion] | several | - | - | -
diffusion: 5-formyltetrahydrofolic acid[e]<=>[c] | 5-formyltetrahydrofolic acid [extracellular] <=> 5-formyltetrahydrofolic acid [cytoplasm] | several | - | - | -
diffusion: 7,8-diaminononanoate[e]<=>[c] | 7,8-diaminononanoate [extracellular] <=> 7,8-diaminononanoate [cytoplasm] | several | - | - | -
diffusion: 9H-xanthine[e]<=>[c] | 9H-xanthine [extracellular] <=> 9H-xanthine [cytoplasm] | several | - | - | -
diffusion: acetaldehyde[e]<=>[c] | acetaldehyde [extracellular] <=> acetaldehyde [cytoplasm] | several | - | - | -
diffusion: acetaldehyde[m]<=>[c] | acetaldehyde [mitochondrion] <=> acetaldehyde [cytoplasm] | several | - | - | -
diffusion: ADP [e]<=>[c] | ADP [extracellular] => ADP [cytoplasm] | several | - | KLMA_30234 | -
diffusion: ADP [e]<=>[c] | ADP [cytoplasm] => ADP [extracellular] | several | - | KLMA_30234 | -
diffusion: allantoate[e]=>[c] | allantoate [extracellular] => allantoate [cytoplasm] | several | - | KLMA_50040 | -
diffusion: allantoate[e]=>[c] | allantoate [extracellular] => allantoate [cytoplasm] | several | - | KLMA_20833 | -
diffusion: allantoate[e]=>[c] | allantoate [extracellular] => allantoate [cytoplasm] | several | - | KLMA_50637 | -
diffusion: allantoate[e]=>[c] | allantoate [extracellular] => allantoate [cytoplasm] | several | - | KLMA_10106 | -
diffusion: allantoate[e]=>[c] | allantoate [extracellular] => allantoate [cytoplasm] | several | - | KLMA_60074 | -
diffusion: allantoate[e]=>[c] | allantoate [extracellular] => allantoate [cytoplasm] | several | - | KLMA_10394 | -
diffusion: allantoate[e]=>[c] | allantoate [extracellular] => allantoate [cytoplasm] | several | - | KLMA_10071 | -
diffusion: allantoate[e]=>[c] | allantoate [extracellular] => allantoate [cytoplasm] | several | - | KLMA_80054 | -
diffusion: allantoate[e]=>[c] | allantoate [extracellular] => allantoate [cytoplasm] | several | - | KLMA_30509 | -
diffusion: allantoate[e]=>[c] | allantoate [extracellular] => allantoate [cytoplasm] | several | - | KLMA_10107 | -
diffusion: allantoate[e]=>[c] | allantoate [extracellular] => allantoate [cytoplasm] | several | - | KLMA_30073 | -
diffusion: allantoate[e]=>[c] | allantoate [extracellular] => allantoate [cytoplasm] | several | - | KLMA_70214 | -
diffusion: allantoate[e]=>[c] | allantoate [extracellular] => allantoate [cytoplasm] | several | - | KLMA_30017 | -
diffusion: allantoate[e]=>[c] | allantoate [extracellular] => allantoate [cytoplasm] | several | - | KLMA_60221 | -
diffusion: allantoate[e]=>[c] | allantoate [extracellular] => allantoate [cytoplasm] | several | - | KLMA_50232 | -
diffusion: allantoate[e]=>[c] | allantoate [extracellular] => allantoate [cytoplasm] | several | - | KLMA_30352 | -
diffusion: allantoate[e]=>[c] | allantoate [extracellular] => allantoate [cytoplasm] | several | - | KLMA_50507 | -
diffusion: allantoate[e]=>[c] | allantoate [extracellular] => allantoate [cytoplasm] | several | - | KLMA_10532 | -
diffusion: allantoate[e]=>[c] | allantoate [extracellular] => allantoate [cytoplasm] | several | - | KLMA_10386 | -
diffusion: allantoate[e]=>[c] | allantoate [extracellular] => allantoate [cytoplasm] | several | - | KLMA_70384 | -
diffusion: allantoate[e]=>[c] | allantoate [extracellular] => allantoate [cytoplasm] | several | - | KLMA_80006 | -
diffusion: allantoate[e]=>[c] | allantoate [extracellular] => allantoate [cytoplasm] | several | - | KLMA_80007 | -
diffusion: allantoate[e]=>[c] | allantoate [extracellular] => allantoate [cytoplasm] | several | - | KLMA_10102 | -
diffusion: allantoate[e]=>[c] | allantoate [extracellular] => allantoate [cytoplasm] | several | - | KLMA_70424 | -
diffusion: allantoate[e]=>[c] | allantoate [extracellular] => allantoate [cytoplasm] | several | - | KLMA_80233 | -
diffusion: allantoate[e]=>[c] | allantoate [extracellular] => allantoate [cytoplasm] | several | - | KLMA_70152 | -
diffusion: allantoate[e]=>[c] | allantoate [extracellular] => allantoate [cytoplasm] | several | - | KLMA_80122 | -
diffusion: allantoate[e]=>[c] | allantoate [extracellular] => allantoate [cytoplasm] | several | - | KLMA_40123 | -
diffusion: allantoate[e]=>[c] | allantoate [extracellular] => allantoate [cytoplasm] | several | - | KLMA_10005 | -
diffusion: allantoin [e]=>[c] | allantoin [extracellular] => allantoin [cytoplasm] | several | - | KLMA_50040 | -
diffusion: allantoin [e]=>[c] | allantoin [extracellular] => allantoin [cytoplasm] | several | - | KLMA_20833 | -
diffusion: allantoin [e]=>[c] | allantoin [extracellular] => allantoin [cytoplasm] | several | - | KLMA_50637 | -
diffusion: allantoin [e]=>[c] | allantoin [extracellular] => allantoin [cytoplasm] | several | - | KLMA_10106 | -
diffusion: allantoin [e]=>[c] | allantoin [extracellular] => allantoin [cytoplasm] | several | - | KLMA_60074 | -
diffusion: allantoin [e]=>[c] | allantoin [extracellular] => allantoin [cytoplasm] | several | - | KLMA_10394 | -
diffusion: allantoin [e]=>[c] | allantoin [extracellular] => allantoin [cytoplasm] | several | - | KLMA_10071 | -
diffusion: allantoin [e]=>[c] | allantoin [extracellular] => allantoin [cytoplasm] | several | - | KLMA_80054 | -
diffusion: allantoin [e]=>[c] | allantoin [extracellular] => allantoin [cytoplasm] | several | - | KLMA_30509 | -
diffusion: allantoin [e]=>[c] | allantoin [extracellular] => allantoin [cytoplasm] | several | - | KLMA_10107 | -
diffusion: allantoin [e]=>[c] | allantoin [extracellular] => allantoin [cytoplasm] | several | - | KLMA_30073 | -
diffusion: allantoin [e]=>[c] | allantoin [extracellular] => allantoin [cytoplasm] | several | - | KLMA_70214 | -
diffusion: allantoin [e]=>[c] | allantoin [extracellular] => allantoin [cytoplasm] | several | - | KLMA_30017 | -
diffusion: allantoin [e]=>[c] | allantoin [extracellular] => allantoin [cytoplasm] | several | - | KLMA_60221 | -
diffusion: allantoin [e]=>[c] | allantoin [extracellular] => allantoin [cytoplasm] | several | - | KLMA_50232 | -
diffusion: allantoin [e]=>[c] | allantoin [extracellular] => allantoin [cytoplasm] | several | - | KLMA_30352 | -
diffusion: allantoin [e]=>[c] | allantoin [extracellular] => allantoin [cytoplasm] | several | - | KLMA_50507 | -
diffusion: allantoin [e]=>[c] | allantoin [extracellular] => allantoin [cytoplasm] | several | - | KLMA_10532 | -
diffusion: allantoin [e]=>[c] | allantoin [extracellular] => allantoin [cytoplasm] | several | - | KLMA_10386 | -
diffusion: allantoin [e]=>[c] | allantoin [extracellular] => allantoin [cytoplasm] | several | - | KLMA_70384 | -
diffusion: allantoin [e]=>[c] | allantoin [extracellular] => allantoin [cytoplasm] | several | - | KLMA_80006 | -
diffusion: allantoin [e]=>[c] | allantoin [extracellular] => allantoin [cytoplasm] | several | - | KLMA_80007 | -
diffusion: allantoin [e]=>[c] | allantoin [extracellular] => allantoin [cytoplasm] | several | - | KLMA_10102 | -
diffusion: allantoin [e]=>[c] | allantoin [extracellular] => allantoin [cytoplasm] | several | - | KLMA_70424 | -
diffusion: allantoin [e]=>[c] | allantoin [extracellular] => allantoin [cytoplasm] | several | - | KLMA_80233 | -
diffusion: allantoin [e]=>[c] | allantoin [extracellular] => allantoin [cytoplasm] | several | - | KLMA_70152 | -
diffusion: allantoin [e]=>[c] | allantoin [extracellular] => allantoin [cytoplasm] | several | - | KLMA_80122 | -
diffusion: allantoin [e]=>[c] | allantoin [extracellular] => allantoin [cytoplasm] | several | - | KLMA_40123 | -
diffusion: allantoin [e]=>[c] | allantoin [extracellular] => allantoin [cytoplasm] | several | - | KLMA_10005 | -
diffusion: alpha-D-glucosamine 6-phosphate[e]<=>[c] | alpha-D-glucosamine 6-phosphate [extracellular] <=> alpha-D-glucosamine 6-phosphate [cytoplasm] | several | - | - | -
diffusion: ammonium [e]<=>[c] | ammonium [extracellular] => ammonium [cytoplasm] | several | - | KLMA_20009 | -
diffusion: ammonium [e]<=>[c] | ammonium [cytoplasm] => ammonium [extracellular] | several | - | KLMA_20009 | -
diffusion: ammonium [e]<=>[c] | ammonium [extracellular] => ammonium [cytoplasm] | several | - | KLMA_20099 | -
diffusion: ammonium [e]<=>[c] | ammonium [cytoplasm] => ammonium [extracellular] | several | - | KLMA_20099 | -
diffusion: ammonium [e]<=>[c] | ammonium [extracellular] => ammonium [cytoplasm] | several | - | KLMA_70455 | -
diffusion: ammonium [e]<=>[c] | ammonium [cytoplasm] => ammonium [extracellular] | several | - | KLMA_70455 | -
diffusion: ammonium [e]<=>[c] | ammonium [extracellular] => ammonium [cytoplasm] | several | - | KLMA_20586 | -
diffusion: ammonium [e]<=>[c] | ammonium [cytoplasm] => ammonium [extracellular] | several | - | KLMA_20586 | -
diffusion: ammonium [e]<=>[c] | ammonium [extracellular] => ammonium [cytoplasm] | several | - | KLMA_20587 | -
diffusion: ammonium [e]<=>[c] | ammonium [cytoplasm] => ammonium [extracellular] | several | - | KLMA_20587 | -
diffusion: ammonium [e]<=>[c] | ammonium [extracellular] => ammonium [cytoplasm] | several | - | KLMA_20766 | -
diffusion: ammonium [e]<=>[c] | ammonium [cytoplasm] => ammonium [extracellular] | several | - | KLMA_20766 | -
diffusion: ammonium [e]<=>[c] | ammonium [extracellular] => ammonium [cytoplasm] | several | - | KLMA_70289 | -
diffusion: ammonium [e]<=>[c] | ammonium [cytoplasm] => ammonium [extracellular] | several | - | KLMA_70289 | -
diffusion: ammonium [m]<=>[c] | ammonium [mitochondrion] <=> ammonium [cytoplasm] | several | - | - | -
diffusion: ATP [e]<=>[c] | ATP [extracellular] => ATP [cytoplasm] | several | - | KLMA_30234 | -
diffusion: ATP [e]<=>[c] | ATP [cytoplasm] => ATP [extracellular] | several | - | KLMA_30234 | -
diffusion: ATP [e]<=>[c] | ATP [extracellular] => ATP [cytoplasm] | several | - | KLMA_20691 | -
diffusion: ATP [e]<=>[c] | ATP [cytoplasm] => ATP [extracellular] | several | - | KLMA_20691 | -
diffusion: ATP [e]<=>[c] | ATP [extracellular] => ATP [cytoplasm] | several | - | KLMA_60040 | -
diffusion: ATP [e]<=>[c] | ATP [cytoplasm] => ATP [extracellular] | several | - | KLMA_60040 | -
diffusion: ATP [e]<=>[c] | ATP [extracellular] => ATP [cytoplasm] | several | - | KLMA_20459 | -
diffusion: ATP [e]<=>[c] | ATP [cytoplasm] => ATP [extracellular] | several | - | KLMA_20459 | -
diffusion: ATP [e]<=>[c] | ATP [extracellular] => ATP [cytoplasm] | several | - | KLMA_80367 | -
diffusion: ATP [e]<=>[c] | ATP [cytoplasm] => ATP [extracellular] | several | - | KLMA_80367 | -
diffusion: ATP [e]<=>[c] | ATP [extracellular] => ATP [cytoplasm] | several | - | KLMA_50592 | -
diffusion: ATP [e]<=>[c] | ATP [cytoplasm] => ATP [extracellular] | several | - | KLMA_50592 | -
diffusion: ATP [e]<=>[c] | ATP [extracellular] => ATP [cytoplasm] | several | - | KLMA_10712 | -
diffusion: ATP [e]<=>[c] | ATP [cytoplasm] => ATP [extracellular] | several | - | KLMA_10712 | -
diffusion: ATP [e]<=>[c] | ATP [extracellular] => ATP [cytoplasm] | several | - | KLMA_50274 | -
diffusion: ATP [e]<=>[c] | ATP [cytoplasm] => ATP [extracellular] | several | - | KLMA_50274 | -
diffusion: beta-alanine [e]=>[c] | beta-alanine [extracellular] => beta-alanine [cytoplasm] | several | - | KLMA_40152 | -
diffusion: beta-alanine [e]=>[c] | beta-alanine [extracellular] => beta-alanine [cytoplasm] | several | - | KLMA_10689 | -
diffusion: beta-alanine [e]=>[c] | beta-alanine [extracellular] => beta-alanine [cytoplasm] | several | - | KLMA_50112 | -
diffusion: beta-alanine [e]=>[c] | beta-alanine [extracellular] => beta-alanine [cytoplasm] | several | - | KLMA_70218 | -
diffusion: beta-alanine [e]=>[c] | beta-alanine [extracellular] => beta-alanine [cytoplasm] | several | - | KLMA_10527 | -
diffusion: beta-alanine [e]=>[c] | beta-alanine [extracellular] => beta-alanine [cytoplasm] | several | - | KLMA_80235 | -
diffusion: bicarbonate [m]=>[c] | bicarbonate [mitochondrion] => bicarbonate [cytoplasm] | several | - | KLMA_30208 | -
antiport: bicarbonate, sulphate [c]<=>[e] | bicarbonate [cytoplasm] + sulphate [extracellular] => sulphate [cytoplasm] + bicarbonate [extracellular] | several | - | KLMA_70436 | -
antiport: bicarbonate, sulphate [c]<=>[e] | sulphate [cytoplasm] + bicarbonate [extracellular] => bicarbonate [cytoplasm] + sulphate [extracellular] | several | - | KLMA_70436 | -
antiport: bicarbonate, sulphate [c]<=>[e] | bicarbonate [cytoplasm] + sulphate [extracellular] => sulphate [cytoplasm] + bicarbonate [extracellular] | several | - | KLMA_40147 | -
antiport: bicarbonate, sulphate [c]<=>[e] | sulphate [cytoplasm] + bicarbonate [extracellular] => bicarbonate [cytoplasm] + sulphate [extracellular] | several | - | KLMA_40147 | -
diffusion: bicarbonate [e]<=>[c] | bicarbonate [cytoplasm] => bicarbonate [extracellular] | several | - | KLMA_20691 | -
diffusion: bicarbonate [e]<=>[c] | bicarbonate [extracellular] => bicarbonate [cytoplasm] | several | - | KLMA_20691 | -
diffusion: bicarbonate [e]<=>[c] | bicarbonate [cytoplasm] => bicarbonate [extracellular] | several | - | KLMA_60040 | -
diffusion: bicarbonate [e]<=>[c] | bicarbonate [extracellular] => bicarbonate [cytoplasm] | several | - | KLMA_60040 | -
diffusion: bicarbonate [e]<=>[c] | bicarbonate [cytoplasm] => bicarbonate [extracellular] | several | - | KLMA_20459 | -
diffusion: bicarbonate [e]<=>[c] | bicarbonate [extracellular] => bicarbonate [cytoplasm] | several | - | KLMA_20459 | -
diffusion: bicarbonate [e]<=>[c] | bicarbonate [cytoplasm] => bicarbonate [extracellular] | several | - | KLMA_80367 | -
diffusion: bicarbonate [e]<=>[c] | bicarbonate [extracellular] => bicarbonate [cytoplasm] | several | - | KLMA_80367 | -
diffusion: bicarbonate [e]<=>[c] | bicarbonate [cytoplasm] => bicarbonate [extracellular] | several | - | KLMA_50592 | -
diffusion: bicarbonate [e]<=>[c] | bicarbonate [extracellular] => bicarbonate [cytoplasm] | several | - | KLMA_50592 | -
diffusion: bicarbonate [e]<=>[c] | bicarbonate [cytoplasm] => bicarbonate [extracellular] | several | - | KLMA_10712 | -
diffusion: bicarbonate [e]<=>[c] | bicarbonate [extracellular] => bicarbonate [cytoplasm] | several | - | KLMA_10712 | -
diffusion: bicarbonate [e]<=>[c] | bicarbonate [cytoplasm] => bicarbonate [extracellular] | several | - | KLMA_50274 | -
diffusion: bicarbonate [e]<=>[c] | bicarbonate [extracellular] => bicarbonate [cytoplasm] | several | - | KLMA_50274 | -
symport: H+, sulphate [e]=>[c] | H+ [extracellular] + sulphate [extracellular] => H+ [cytoplasm] + sulphate [cytoplasm] | several | - | KLMA_70436 | -
antiport: formate, sulphate [c]<=>[e] | sulphate [cytoplasm] + formate [extracellular] => formate [cytoplasm] + sulphate [extracellular] | several | - | KLMA_70436 | -
antiport: formate, sulphate [c]<=>[e] | formate [cytoplasm] + sulphate [extracellular] => sulphate [cytoplasm] + formate [extracellular] | several | - | KLMA_70436 | -
antiport: formate, sulphate [c]<=>[e] | sulphate [cytoplasm] + formate [extracellular] => formate [cytoplasm] + sulphate [extracellular] | several | - | KLMA_40147 | -
antiport: formate, sulphate [c]<=>[e] | formate [cytoplasm] + sulphate [extracellular] => sulphate [cytoplasm] + formate [extracellular] | several | - | KLMA_40147 | -
diffusion: formate [e]<=>[c] | formate [extracellular] => formate [cytoplasm] | several | - | KLMA_20691 | -
diffusion: formate [c]<=>[m] | formate [cytoplasm] => formate [mitochondrion] | several | - | KLMA_60040 | -
diffusion: formate [c]<=>[m] | formate [mitochondrion] => formate [cytoplasm] | several | - | KLMA_60040 | -
diffusion: formate [e]<=>[c] | formate [cytoplasm] => formate [extracellular] | several | - | KLMA_20691 | -
diffusion: formate [e]<=>[c] | formate [extracellular] => formate [cytoplasm] | several | - | KLMA_60040 | -
diffusion: formate [e]<=>[c] | formate [cytoplasm] => formate [extracellular] | several | - | KLMA_60040 | -
diffusion: formate [e]<=>[c] | formate [extracellular] => formate [cytoplasm] | several | - | KLMA_60323 | -
diffusion: formate [e]<=>[c] | formate [cytoplasm] => formate [extracellular] | several | - | KLMA_60323 | -
diffusion: formate [e]<=>[c] | formate [extracellular] => formate [cytoplasm] | several | - | KLMA_20423 | -
diffusion: formate [e]<=>[c] | formate [cytoplasm] => formate [extracellular] | several | - | KLMA_20423 | -
diffusion: formate [e]<=>[c] | formate [extracellular] => formate [cytoplasm] | several | - | KLMA_20459 | -
diffusion: formate [e]<=>[c] | formate [cytoplasm] => formate [extracellular] | several | - | KLMA_20459 | -
diffusion: formate [e]<=>[c] | formate [extracellular] => formate [cytoplasm] | several | - | KLMA_80367 | -
diffusion: formate [e]<=>[c] | formate [cytoplasm] => formate [extracellular] | several | - | KLMA_80367 | -
diffusion: formate [e]<=>[c] | formate [extracellular] => formate [cytoplasm] | several | - | KLMA_50592 | -
diffusion: formate [e]<=>[c] | formate [cytoplasm] => formate [extracellular] | several | - | KLMA_50592 | -
diffusion: formate [e]<=>[c] | formate [extracellular] => formate [cytoplasm] | several | - | KLMA_10712 | -
diffusion: formate [e]<=>[c] | formate [cytoplasm] => formate [extracellular] | several | - | KLMA_10712 | -
diffusion: formate [e]<=>[c] | formate [extracellular] => formate [cytoplasm] | several | - | KLMA_50274 | -
diffusion: formate [e]<=>[c] | formate [cytoplasm] => formate [extracellular] | several | - | KLMA_50274 | -
diffusion: formate [m]=>[c] | formate [mitochondrion] => formate [cytoplasm] | several | - | KLMA_30208 | -
antiport: H+ vs sulphate [e]<=>[c] | sulphate [cytoplasm] + H+ [extracellular] => H+ [cytoplasm] + sulphate [extracellular] | several | - | KLMA_70354 | -
symport: H+, sulphate [e]=>[c] | H+ [extracellular] + sulphate [extracellular] => H+ [cytoplasm] + sulphate [cytoplasm] | several | - | KLMA_40147 | -
antiport: H+ vs sulphate [e]<=>[c] | sulphate [cytoplasm] + H+ [extracellular] => H+ [cytoplasm] + sulphate [extracellular] | several | - | KLMA_60531 | -
antiport: H+ vs sulphate [e]<=>[c] | H+ [cytoplasm] + sulphate [extracellular] => sulphate [cytoplasm] + H+ [extracellular] | several | - | KLMA_70354 | -
antiport: H+ vs sulphate [e]<=>[c] | sulphate [cytoplasm] + H+ [extracellular] => H+ [cytoplasm] + sulphate [extracellular] | several | - | KLMA_30093 | -
antiport: H+ vs sulphate [e]<=>[c] | H+ [cytoplasm] + sulphate [extracellular] => sulphate [cytoplasm] + H+ [extracellular] | several | - | KLMA_60531 | -
antiport: H+ vs sulphate [e]<=>[c] | sulphate [cytoplasm] + H+ [extracellular] => H+ [cytoplasm] + sulphate [extracellular] | several | - | KLMA_20795 | -
antiport: H+ vs sulphate [e]<=>[c] | H+ [cytoplasm] + sulphate [extracellular] => sulphate [cytoplasm] + H+ [extracellular] | several | - | KLMA_30093 | -
antiport: H+ vs sulphate [e]<=>[c] | sulphate [cytoplasm] + H+ [extracellular] => H+ [cytoplasm] + sulphate [extracellular] | several | - | KLMA_50433 | -
antiport: H+ vs sulphate [e]<=>[c] | H+ [cytoplasm] + sulphate [extracellular] => sulphate [cytoplasm] + H+ [extracellular] | several | - | KLMA_20795 | -
antiport: H+ vs sulphate [e]<=>[c] | sulphate [cytoplasm] + H+ [extracellular] => H+ [cytoplasm] + sulphate [extracellular] | several | - | KLMA_80068 | -
antiport: H+ vs sulphate [e]<=>[c] | H+ [cytoplasm] + sulphate [extracellular] => sulphate [cytoplasm] + H+ [extracellular] | several | - | KLMA_50433 | -
diffusion: sulphate [e]<=>[c] | sulphate [cytoplasm] => sulphate [extracellular] | several | - | KLMA_40147 | -
antiport: H+ vs sulphate [e]<=>[c] | H+ [cytoplasm] + sulphate [extracellular] => sulphate [cytoplasm] + H+ [extracellular] | several | - | KLMA_80068 | -
diffusion: sulphate [e]<=>[c] | sulphate [cytoplasm] => sulphate [extracellular] | several | - | KLMA_20691 | -
diffusion: sulphate [e]<=>[c] | sulphate [extracellular] => sulphate [cytoplasm] | several | - | KLMA_40147 | -
diffusion: sulphate [e]<=>[c] | sulphate [cytoplasm] => sulphate [extracellular] | several | - | KLMA_20368 | -
diffusion: sulphate [e]<=>[c] | sulphate [extracellular] => sulphate [cytoplasm] | several | - | KLMA_20691 | -
diffusion: sulphate [e]<=>[c] | sulphate [cytoplasm] => sulphate [extracellular] | several | - | KLMA_20505 | -
diffusion: sulphate [e]<=>[c] | sulphate [extracellular] => sulphate [cytoplasm] | several | - | KLMA_20368 | -
diffusion: sulphate [e]<=>[c] | sulphate [cytoplasm] => sulphate [extracellular] | several | - | KLMA_10598 | -
diffusion: sulphate [e]<=>[c] | sulphate [extracellular] => sulphate [cytoplasm] | several | - | KLMA_20505 | -
diffusion: sulphate [e]<=>[c] | sulphate [cytoplasm] => sulphate [extracellular] | several | - | KLMA_20459 | -
diffusion: sulphate [e]<=>[c] | sulphate [extracellular] => sulphate [cytoplasm] | several | - | KLMA_10598 | -
diffusion: sulphate [e]<=>[c] | sulphate [cytoplasm] => sulphate [extracellular] | several | - | KLMA_80367 | -
diffusion: sulphate [e]<=>[c] | sulphate [extracellular] => sulphate [cytoplasm] | several | - | KLMA_20459 | -
diffusion: sulphate [e]<=>[c] | sulphate [cytoplasm] => sulphate [extracellular] | several | - | KLMA_50592 | -
diffusion: sulphate [e]<=>[c] | sulphate [extracellular] => sulphate [cytoplasm] | several | - | KLMA_80367 | -
diffusion: sulphate [e]<=>[c] | sulphate [cytoplasm] => sulphate [extracellular] | several | - | KLMA_10712 | -
diffusion: sulphate [e]<=>[c] | sulphate [extracellular] => sulphate [cytoplasm] | several | - | KLMA_50592 | -
diffusion: sulphate [e]<=>[c] | sulphate [cytoplasm] => sulphate [extracellular] | several | - | KLMA_50274 | -
diffusion: sulphate [e]<=>[c] | sulphate [extracellular] => sulphate [cytoplasm] | several | - | KLMA_10712 | -
diffusion: sulphate [e]<=>[c] | sulphate [extracellular] => sulphate [cytoplasm] | several | - | KLMA_50274 | -
diffusion: butanoyl-CoA [c]<=>[m] | butanoyl-CoA [cytoplasm] <=> butanoyl-CoA [mitochondrion] | several | - | - | -
diffusion: butyrate[e]<=>[c] | butyrate [extracellular] <=> butyrate [cytoplasm] | several | - | - | -
diffusion: carbon dioxide [e]<=>[c] | CO2 [extracellular] <=> CO2 [cytoplasm] | several | - | - | -
diffusion: carbon dioxide [m]<=>[c] | CO2 [mitochondrion] <=> CO2 [cytoplasm] | several | - | - | -
diffusion: D-glucosamine [e]=>[c] | D-glucosamine [extracellular] => D-glucosamine [cytoplasm] | several | - | - | -
diffusion: dihydroxyacetone phosphate [c]<=>[m] | dihydroxyacetone phosphate [cytoplasm] <=> dihydroxyacetone phosphate [mitochondrion] | several | - | - | -
diffusion: ethyl acetate [c]=>[e] | ethyl acetate [cytoplasm] => ethyl acetate [extracellular] | several | - | - | -
diffusion: fecosterol [c]<=>[r] | fecosterol [cytoplasm] <=> fecosterol[endoplasmic reticulum] | several | - | - | -
diffusion: G00006 [c]<=>[r] | G00006 [cytoplasm] <=> G00006[endoplasmic reticulum] | several | - | - | -
diffusion: G00009 [c]<=>[r] | G00009 [cytoplasm] <=> G00009[endoplasmic reticulum] | several | - | - | -
diffusion: G10617 [c]<=>[r] | G10617 [cytoplasm] <=> G10617[endoplasmic reticulum] | several | - | - | -
diffusion: glutathione disulfide[e]=>[c] | glutathione disulfide [extracellular] => glutathione disulfide [cytoplasm] | several | - | - | -
diffusion: glutathione[e]=>[c] | glutathione [extracellular] => glutathione [cytoplasm] | several | - | KLMA_20004 | -
diffusion: glycolaldehyde [e]<=>[c] | glycolaldehyde [extracellular] <=> glycolaldehyde [cytoplasm] | several | - | - | -
diffusion: glyoxylate[c]<=>[e] | glyoxylate [cytoplasm] <=> glyoxylate [extracellular] | several | - | - | -
diffusion: GTP [c]<=>[m] | GTP [cytoplasm] => GTP [mitochondrion] | several | - | KLMA_60040 | -
diffusion: GTP [c]<=>[m] | GTP [mitochondrion] => GTP [cytoplasm] | several | - | KLMA_60040 | -
diffusion: GTP [m]=>[c] | GTP [mitochondrion] => GTP [cytoplasm] | several | - | KLMA_30208 | -
diffusion: H+ [c]=>[e] | 2 H+ [cytoplasm] => 2 H+ [extracellular] | several | - | KLMA_90003 | -
diffusion: H+ [e]<=>[c] | H+ [cytoplasm] => H+ [extracellular] | several | - | KLMA_20691 | -
diffusion: H+ [e]<=>[c] | H+ [extracellular] => H+ [cytoplasm] | several | - | KLMA_20691 | -
diffusion: H+ [e]<=>[c] | H+ [cytoplasm] => H+ [extracellular] | several | - | KLMA_20459 | -
diffusion: H+ [e]<=>[c] | H+ [extracellular] => H+ [cytoplasm] | several | - | KLMA_20459 | -
diffusion: H+ [e]<=>[c] | H+ [cytoplasm] => H+ [extracellular] | several | - | KLMA_80367 | -
diffusion: H+ [e]<=>[c] | H+ [extracellular] => H+ [cytoplasm] | several | - | KLMA_80367 | -
diffusion: H+ [e]<=>[c] | H+ [cytoplasm] => H+ [extracellular] | several | - | KLMA_50592 | -
diffusion: H+ [e]<=>[c] | H+ [extracellular] => H+ [cytoplasm] | several | - | KLMA_50592 | -
diffusion: H+ [e]<=>[c] | H+ [cytoplasm] => H+ [extracellular] | several | - | KLMA_10712 | -
diffusion: H+ [e]<=>[c] | H+ [extracellular] => H+ [cytoplasm] | several | - | KLMA_10712 | -
diffusion: H+ [e]<=>[c] | H+ [cytoplasm] => H+ [extracellular] | several | - | KLMA_50274 | -
diffusion: H+ [e]<=>[c] | H+ [extracellular] => H+ [cytoplasm] | several | - | KLMA_50274 | -
diffusion: H2O [e]<=>[c] | H2O [extracellular] => H2O [cytoplasm] | several | - | KLMA_30348 | -
diffusion: H2O [e]<=>[c] | H2O [cytoplasm] => H2O [extracellular] | several | - | KLMA_30348 | -
diffusion: H2O [e]<=>[c] | H2O [extracellular] => H2O [cytoplasm] | several | - | KLMA_50447 | -
diffusion: H2O [e]<=>[c] | H2O [cytoplasm] => H2O [extracellular] | several | - | KLMA_50447 | -
diffusion: H2O [m]<=>[c] | H2O [mitochondrion] <=> H2O [cytoplasm] | several | - | - | -
diffusion: isoamyl acetate[c]<=>[e] | isoamyl acetate [cytoplasm] <=> isoamyl acetate [extracellular] | several | - | - | -
diffusion: isoamylol [c]<=>[e] | isoamylol [cytoplasm] <=> isoamylol [extracellular] | several | - | - | -
diffusion: isoamylol[c]<=>[m] | isoamylol [cytoplasm] <=> isoamylol [mitochondrion] | several | - | - | -
diffusion: isobutanol[c]<=>[e] | isobutanol [cytoplasm] <=> isobutanol [extracellular] | several | - | - | -
diffusion: isobutanol[c]<=>[m] | isobutanol [cytoplasm] <=> isobutanol [mitochondrion] | several | - | - | -
diffusion: isobutyl acetate [c]=>[e] | isobutyl acetate [cytoplasm] => isobutyl acetate [extracellular] | several | - | - | -
diffusion: isobutyraldehyde [c]<=>[e] | isobutyraldehyde [cytoplasm] <=> isobutyraldehyde [extracellular] | several | - | - | -
diffusion: L-arabinitol[e]<=>[c] | L-arabinitol [extracellular] <=> L-arabinitol [cytoplasm] | several | - | - | -
diffusion: L-glucitol[e]<=>[c] | L-glucitol [extracellular] <=> L-glucitol [cytoplasm] | several | - | - | -
diffusion: L-glycine [m]<=>[c] | L-glycine [mitochondrion] <=> L-glycine [cytoplasm] | several | - | - | -
active diffusion: L-glycine [c]=>[e] | ATP [cytoplasm] + H2O [cytoplasm] + L-glycine [cytoplasm] => H+ [cytoplasm] + ADP [cytoplasm] + phosphate [cytoplasm] + L-glycine [extracellular] | several | - | KLMA_20471 | -
active diffusion: L-glycine [e]=>[c] | ATP [cytoplasm] + H2O [cytoplasm] + L-glycine [extracellular] => H+ [cytoplasm] + ADP [cytoplasm] + phosphate [cytoplasm] + L-glycine [cytoplasm] | several | - | KLMA_10655 | -
active diffusion: L-glycine [c]=>[e] | ATP [cytoplasm] + H2O [cytoplasm] + L-glycine [cytoplasm] => H+ [cytoplasm] + ADP [cytoplasm] + phosphate [cytoplasm] + L-glycine [extracellular] | several | - | KLMA_10655 | -
active diffusion: L-glycine [e]=>[c] | ATP [cytoplasm] + H2O [cytoplasm] + L-glycine [extracellular] => H+ [cytoplasm] + ADP [cytoplasm] + phosphate [cytoplasm] + L-glycine [cytoplasm] | several | - | KLMA_40244 | -
active diffusion: L-glycine [c]=>[e] | ATP [cytoplasm] + H2O [cytoplasm] + L-glycine [cytoplasm] => H+ [cytoplasm] + ADP [cytoplasm] + phosphate [cytoplasm] + L-glycine [extracellular] | several | - | KLMA_40244 | -
active diffusion: L-glycine [e]=>[c] | ATP [cytoplasm] + H2O [cytoplasm] + L-glycine [extracellular] => H+ [cytoplasm] + ADP [cytoplasm] + phosphate [cytoplasm] + L-glycine [cytoplasm] | several | - | KLMA_40245 | -
active diffusion: L-glycine [c]=>[e] | ATP [cytoplasm] + H2O [cytoplasm] + L-glycine [cytoplasm] => H+ [cytoplasm] + ADP [cytoplasm] + phosphate [cytoplasm] + L-glycine [extracellular] | several | - | KLMA_40245 | -
active diffusion: L-glycine [e]=>[c] | ATP [cytoplasm] + H2O [cytoplasm] + L-glycine [extracellular] => H+ [cytoplasm] + ADP [cytoplasm] + phosphate [cytoplasm] + L-glycine [cytoplasm] | several | - | KLMA_10653 | -
active diffusion: L-glycine [c]=>[e] | ATP [cytoplasm] + H2O [cytoplasm] + L-glycine [cytoplasm] => H+ [cytoplasm] + ADP [cytoplasm] + phosphate [cytoplasm] + L-glycine [extracellular] | several | - | KLMA_10653 | -
symport: H+, L-glycine [e]=>[c] | H+ [extracellular] + L-glycine [extracellular] => H+ [cytoplasm] + L-glycine [cytoplasm] | several | - | KLMA_50040 | -
antiport: H+ vs L-glycine [e]<=>[c] | L-glycine [cytoplasm] + H+ [extracellular] => H+ [cytoplasm] + L-glycine [extracellular] | several | - | KLMA_30001 | -
symport: H+, L-glycine [e]=>[c] | H+ [extracellular] + L-glycine [extracellular] => H+ [cytoplasm] + L-glycine [cytoplasm] | several | - | KLMA_20833 | -
antiport: H+ vs L-glycine [e]<=>[c] | L-glycine [cytoplasm] + H+ [extracellular] => H+ [cytoplasm] + L-glycine [extracellular] | several | - | KLMA_50001 | -
symport: H+, L-glycine [e]=>[c] | H+ [extracellular] + L-glycine [extracellular] => H+ [cytoplasm] + L-glycine [cytoplasm] | several | - | KLMA_50637 | -
antiport: H+ vs L-glycine [e]<=>[c] | L-glycine [cytoplasm] + H+ [extracellular] => H+ [cytoplasm] + L-glycine [extracellular] | several | - | KLMA_50327 | -
symport: H+, L-glycine [e]=>[c] | H+ [extracellular] + L-glycine [extracellular] => H+ [cytoplasm] + L-glycine [cytoplasm] | several | - | KLMA_10106 | -
antiport: H+ vs L-glycine [e]<=>[c] | L-glycine [cytoplasm] + H+ [extracellular] => H+ [cytoplasm] + L-glycine [extracellular] | several | - | KLMA_60558 | -
symport: H+, L-glycine [e]=>[c] | H+ [extracellular] + L-glycine [extracellular] => H+ [cytoplasm] + L-glycine [cytoplasm] | several | - | KLMA_60074 | -
antiport: H+ vs L-glycine [e]<=>[c] | L-glycine [cytoplasm] + H+ [extracellular] => H+ [cytoplasm] + L-glycine [extracellular] | several | - | KLMA_70001 | -
symport: H+, L-glycine [e]=>[c] | H+ [extracellular] + L-glycine [extracellular] => H+ [cytoplasm] + L-glycine [cytoplasm] | several | - | KLMA_10394 | -
antiport: H+ vs L-glycine [e]<=>[c] | L-glycine [cytoplasm] + H+ [extracellular] => H+ [cytoplasm] + L-glycine [extracellular] | several | - | KLMA_20366 | -
symport: H+, L-glycine [e]=>[c] | H+ [extracellular] + L-glycine [extracellular] => H+ [cytoplasm] + L-glycine [cytoplasm] | several | - | KLMA_10071 | -
antiport: H+ vs L-glycine [e]<=>[c] | L-glycine [cytoplasm] + H+ [extracellular] => H+ [cytoplasm] + L-glycine [extracellular] | several | - | KLMA_30073 | -
symport: H+, L-glycine [e]=>[c] | H+ [extracellular] + L-glycine [extracellular] => H+ [cytoplasm] + L-glycine [cytoplasm] | several | - | KLMA_80054 | -
antiport: H+ vs L-glycine [e]<=>[c] | L-glycine [cytoplasm] + H+ [extracellular] => H+ [cytoplasm] + L-glycine [extracellular] | several | - | KLMA_80416 | -
symport: H+, L-glycine [e]=>[c] | H+ [extracellular] + L-glycine [extracellular] => H+ [cytoplasm] + L-glycine [cytoplasm] | several | - | KLMA_30509 | -
antiport: H+ vs L-glycine [e]<=>[c] | L-glycine [cytoplasm] + H+ [extracellular] => H+ [cytoplasm] + L-glycine [extracellular] | several | - | KLMA_50233 | -
symport: H+, L-glycine [e]=>[c] | H+ [extracellular] + L-glycine [extracellular] => H+ [cytoplasm] + L-glycine [cytoplasm] | several | - | KLMA_10107 | -
antiport: H+ vs L-glycine [e]<=>[c] | L-glycine [cytoplasm] + H+ [extracellular] => H+ [cytoplasm] + L-glycine [extracellular] | several | - | KLMA_30276 | -
symport: H+, L-glycine [e]=>[c] | H+ [extracellular] + L-glycine [extracellular] => H+ [cytoplasm] + L-glycine [cytoplasm] | several | - | KLMA_80416 | -
antiport: H+ vs L-glycine [e]<=>[c] | L-glycine [cytoplasm] + H+ [extracellular] => H+ [cytoplasm] + L-glycine [extracellular] | several | - | KLMA_80174 | -
symport: H+, L-glycine [e]=>[c] | H+ [extracellular] + L-glycine [extracellular] => H+ [cytoplasm] + L-glycine [cytoplasm] | several | - | KLMA_70214 | -
antiport: H+ vs L-glycine [e]<=>[c] | L-glycine [cytoplasm] + H+ [extracellular] => H+ [cytoplasm] + L-glycine [extracellular] | several | - | KLMA_40096 | -
symport: H+, L-glycine [e]=>[c] | H+ [extracellular] + L-glycine [extracellular] => H+ [cytoplasm] + L-glycine [cytoplasm] | several | - | KLMA_30017 | -
antiport: H+ vs L-glycine [e]<=>[c] | L-glycine [cytoplasm] + H+ [extracellular] => H+ [cytoplasm] + L-glycine [extracellular] | several | - | KLMA_20544 | -
symport: H+, L-glycine [e]=>[c] | H+ [extracellular] + L-glycine [extracellular] => H+ [cytoplasm] + L-glycine [cytoplasm] | several | - | KLMA_60221 | -
antiport: H+ vs L-glycine [e]<=>[c] | L-glycine [cytoplasm] + H+ [extracellular] => H+ [cytoplasm] + L-glycine [extracellular] | several | - | KLMA_20151 | -
symport: H+, L-glycine [e]=>[c] | H+ [extracellular] + L-glycine [extracellular] => H+ [cytoplasm] + L-glycine [cytoplasm] | several | - | KLMA_50232 | -
antiport: H+ vs L-glycine [e]<=>[c] | L-glycine [cytoplasm] + H+ [extracellular] => H+ [cytoplasm] + L-glycine [extracellular] | several | - | KLMA_40084 | -
symport: H+, L-glycine [e]=>[c] | H+ [extracellular] + L-glycine [extracellular] => H+ [cytoplasm] + L-glycine [cytoplasm] | several | - | KLMA_30352 | -
antiport: H+ vs L-glycine [e]<=>[c] | L-glycine [cytoplasm] + H+ [extracellular] => H+ [cytoplasm] + L-glycine [extracellular] | several | - | KLMA_50139 | -
symport: H+, L-glycine [e]=>[c] | H+ [extracellular] + L-glycine [extracellular] => H+ [cytoplasm] + L-glycine [cytoplasm] | several | - | KLMA_50507 | -
antiport: H+ vs L-glycine [e]<=>[c] | L-glycine [cytoplasm] + H+ [extracellular] => H+ [cytoplasm] + L-glycine [extracellular] | several | - | KLMA_10519 | -
symport: H+, L-glycine [e]=>[c] | H+ [extracellular] + L-glycine [extracellular] => H+ [cytoplasm] + L-glycine [cytoplasm] | several | - | KLMA_10532 | -
antiport: H+ vs L-glycine [e]<=>[c] | L-glycine [cytoplasm] + H+ [extracellular] => H+ [cytoplasm] + L-glycine [extracellular] | several | - | KLMA_10008 | -
symport: H+, L-glycine [e]=>[c] | H+ [extracellular] + L-glycine [extracellular] => H+ [cytoplasm] + L-glycine [cytoplasm] | several | - | KLMA_10386 | -
antiport: H+ vs L-glycine [e]<=>[c] | L-glycine [cytoplasm] + H+ [extracellular] => H+ [cytoplasm] + L-glycine [extracellular] | several | - | KLMA_10010 | -
symport: H+, L-glycine [e]=>[c] | H+ [extracellular] + L-glycine [extracellular] => H+ [cytoplasm] + L-glycine [cytoplasm] | several | - | KLMA_70384 | -

Subsystem: Transport